The Consensus Genome-Scale Metabolic Model of Yeast (hongzhonglu/digital_cell_course): Complex alcohol metabolism
Organism: Saccharomyces cerevisiae S288C
11 reactions and 9 genes.

- 3-methyl-2-oxobutanoate + H+ => CO2 + isobutyraldehyde in the cytoplasm. 3-methyl-2-oxobutanoate decarboxylase (EC 4.1.1.-, 4.1.1.1, 4.1.1.43, 4.1.1.74), encoded by PDC6 or PDC1 or PDC5. PMID 12902239. MetaNetX MNXR94922.
- H+ + isobutyraldehyde + NADH => isobutanol + NAD in the cytoplasm. aldehyde dehydrogenase (isobutyl alcohol, NAD) (EC 1.1.1.-, 1.1.1.1, 1.1.1.284), encoded by ADH5 or SFA1 or ADH1. PMID 12702265. MetaNetX MNXR95718.
- acetyl-CoA + isobutanol => CoA + isobutyl acetate in the cytoplasm. alcohol acetyltransferase (isobutyl alcohol) (EC 2.3.1.84), encoded by ATF2 or ATF1. PMID 12957907. MetaNetX MNXR102166.
- (S)-3-methyl-2-oxopentanoate + H+ => 2-methylbutanal + CO2 in the cytoplasm. 3-methyl-2-oxopentanoate decarboxylase (EC 4.1.1.-, 4.1.1.1, 4.1.1.43, 4.1.1.74), encoded by THI3 or PDC6 or PDC1 or PDC5. PMID 12902239. KEGG R03894; MetaNetX MNXR94925.
- 2-methylbutanal + H+ + NADH => 2-methylbutanol + NAD in the cytoplasm. aldehyde dehydrogenase (2-methylbutanol, NAD) (EC 1.1.1.-, 1.1.1.1, 1.1.1.284), encoded by ADH5 or SFA1 or ADH1. PMID 12702265. MetaNetX MNXR95716.
- 2-methylbutanol + acetyl-CoA => 2-methylbutyl acetate + CoA in the cytoplasm. alcohol acetyltransferase (2-methylbutanol) (EC 2.3.1.84), encoded by ATF2 or ATF1. PMID 12957907. MetaNetX MNXR102165.
- 4-methyl-2-oxopentanoate + H+ => 3-methylbutanal + CO2 in the cytoplasm. 4-methyl-2-oxopentanoate decarboxylase (EC 4.1.1.-), encoded by THI3. PMID 12902239. MetaNetX MNXR137950. MetaNetX ID curated (PR #220)
- 3-methylbutanal + H+ + NADH => isoamylol + NAD in the cytoplasm. aldehyde dehydrogenase (isoamyl alcohol, NAD) (EC 1.1.1.-, 1.1.1.1, 1.1.1.284), encoded by ADH5 or SFA1 or ADH1. PMID 12702265. KEGG R05685; MetaNetX MNXR138038. MetaNetX ID curated (PR #220)
- acetyl-CoA + isoamylol => CoA + isoamyl acetate in the cytoplasm. alcohol acetyltransferase (isoamyl alcohol) (EC 2.3.1.84), encoded by ATF2 or ATF1. PMID 12957907. MetaNetX MNXR102164.
- acetyl-CoA + ethanol => CoA + ethyl acetate in the cytoplasm. alcohol acetyltransferase (ethanol) (EC 2.3.1.84), encoded by ATF2 or ATF1. PMID 12957907. MetaNetX MNXR117501.
- 2-phenylethanol + acetyl-CoA => CoA + phenethyl acetate in the cytoplasm. alcohol acetyltransferase (phenylethanol alcohol) (EC 2.3.1.84), encoded by ATF2 or ATF1. PMID 12957907. MetaNetX MNXR102167.

Genes: PDC6, PDC1, PDC5, THI3, ATF2, ATF1, ADH5, SFA1, ADH1